One subsystem of SRR9206338.asm1 (Gibbons-Lab/2021_microbiome_course_data), a genome-scale metabolic model of an organism or community that the file does not name: 6 reactions and 3 genes.
The model file names no subsystems; reactions are grouped by the subsystem or pathway that their identifiers have in BiGG, VMH, KEGG or MetaCyc, so a group may be only a fragment of its pathway.

1. 2 Methylprop 2 enoyl CoA  2 Methylbut 2 enoyl CoA, EC 4.2.1.17
   Trans-2-Methylbut-2-enoyl-CoA + H2O -> (S)-3-Hydroxy-2-methylbutyryl-CoA  (cytosol)
   Rhea 31119, 31120; KEGG R04204; MetaNetX MNXR97894

2. 3 hydroxyacyl CoA dehydrogenase  2 Methylacetoacetyl CoA, EC 1.1.1.178, 1.1.1.35
   (S)-3-Hydroxy-2-methylbutyryl-CoA + NAD+ <-> 2-Methyl-3-acetoacetyl-CoA + H+ + NADH  (cytosol)
   Genes: k141_49_57
   Rhea 13281, 13282; KEGG R04203; MetaNetX MNXR100550

3. 2-Methylacetyl-CoA thiolase, EC 2.3.1.16, 2.3.1.9
   2-Methyl-3-acetoacetyl-CoA + CoA -> Acetyl-CoA + Propanoyl-CoA  (cytosol)
   Rhea 30719, 30720; KEGG R00927; MetaNetX MNXR95195

4. 2-oxoisovalerate dehydrogenase (acylating; 4-methyl-2-oxopentaoate), EC 1.2.1.25
   4-Methyl-2-oxopentanoate + CoA + NAD+ <-> CO2 + Isovaleryl-CoA + NADH  (cytosol)
   Genes: k141_19_54 or k141_43_1
   Rhea 25177, 25178; KEGG R01651; MetaNetX MNXR102172

5. 2-oxoisovalerate dehydrogenase (acylating; 3-methyl-2-oxobutanoate), EC 1.2.1.25
   3-Methyl-2-oxobutanoate + CoA + NAD+ -> CO2 + Isobutyryl-CoA + NADH  (cytosol)
   Genes: k141_19_54 or k141_43_1
   Rhea 13997, 13998; KEGG R01210; MetaNetX MNXR102173

6. 2-oxoisovalerate dehydrogenase (acylating; 3-methyl-2-oxopentanoate), EC 1.2.1.25
   (S)-3-Methyl-2-oxopentanoate + CoA + NAD+ -> 2-Methylbutanoyl-CoA + CO2 + NADH  (cytosol)
   Genes: k141_19_54 or k141_43_1
   Rhea 30907, 30908; MetaNetX MNXR102174

Genes: k141_49_57, k141_19_54, k141_43_1

Subsystem: Valine, leucine and isoleucine degradation